One subsystem of Path2Models BMID000000140305, a genome-scale metabolic model of Prochlorococcus marinus (strain MIT 9312): 12 reactions and 10 genes.
The model assigns no subsystems; reactions are grouped by the KEGG pathway of their KEGG reaction, so a group may be only a fragment of its pathway. Arrows are two-way because the pipeline did not curate directions.

reaction | equation | compartment | EC | gene rule | PMID
ATP:L-aspartate 4-phosphotransferase | ATP + L-aspartate(1-) <-> 4-phosphonato-L-aspartic acid(2-) + ADP | intracellular | 2.7.2.4 | PMT9312_1740 | -
L-Aspartate-4-semialdehyde:NADP+ oxidoreductase (phosphorylating) | H(+) + 4-phosphonato-L-aspartic acid(2-) + NADPH <-> L-aspartate 4-semialdehyde + NADP(+) + phosphate | intracellular | 1.2.1.11 | PMT9312_1746 | -
L-Homoserine:NAD+ oxidoreductase | H(+) + NADH(2-) + L-aspartate 4-semialdehyde <-> L-homoserine zwitterion + NAD(+) | intracellular | 1.1.1.3 | PMT9312_1062 | -
L-homoserine:NADP+ oxidoreductase | H(+) + L-aspartate 4-semialdehyde + NADPH <-> L-homoserine zwitterion + NADP(+) | intracellular | 1.1.1.3 | PMT9312_1062 | -
2,3,4,5-Tetrahydrodipicolinate:NADP+ oxidoreductase | H(+) + NADPH + (S)-2,3-dihydrodipicolinate <-> (S)-2,3,4,5-tetrahydrodipicolinate(2-) + NADP(+) | intracellular | 1.3.1.26 | PMT9312_0968 | -
LL-2,6-diaminoheptanedioate:2-oxoglutarate aminotransferase | H(+) + H2O + (S)-2,3,4,5-tetrahydrodipicolinate(2-) + L-glutamate <-> 2-oxoglutarate + (2S,6S)-2,6-diaminopimelic acid dizwitterion | intracellular | 2.6.1.83 | PMT9312_1592 | -
LL-2,6-Diaminoheptanedioate 2-epimerase | (2S,6S)-2,6-diaminopimelic acid dizwitterion <-> meso-2,6-diaminopimelic acid dizwitterion | intracellular | 5.1.1.7 | PMT9312_0912 | -
meso-2,6-diaminoheptanedioate carboxy-lyase (L-lysine-forming) | H(+) + meso-2,6-diaminopimelic acid dizwitterion <-> CO(2) + L-lysinium(1+) | intracellular | 4.1.1.20 | PMT9312_1101 | -
UDP-N-acetylmuramoyl-L-alanyl-D-glutamate:(L)-meso-2,6-diaminoheptanedioate gamma-ligase (ADP-forming) | H(+) + UDP-N-acetylmuramoyl-L-alanyl-D-gamma-glutamyl-meso-2,6-diaminoheptanedioate(4-) + ADP + phosphate <-> ATP + meso-2,6-diaminopimelic acid dizwitterion + UDP-N-acetylmuramoyl-L-alanyl-D-glutamate(4-) | intracellular | 6.3.2.13 | PMT9312_0408 | -
2,3,4,5-Tetrahydrodipicolinate:NAD+ oxidoreductase | H(+) + NADH(2-) + (S)-2,3-dihydrodipicolinate <-> (S)-2,3,4,5-tetrahydrodipicolinate(2-) + NAD(+) | intracellular | 1.3.1.26 | PMT9312_0968 | -
L-aspartate-4-semialdehyde hydro-lyase [adding pyruvate and cyclizing; (2S,4S)-4-hydroxy-2,3,4,5-tetrahydrodipicolinate-forming] | pyruvate + L-aspartate 4-semialdehyde <-> H(+) + H2O + (4S)-4-hydroxy-2,3,4,5-tetrahydro-(2S)-dipicolinate | intracellular | 4.3.3.-, 4.3.3.7 | PMT9312_1745 | -
UDP-N-acetylmuramoyl-L-alanyl-D-glutamyl-meso-2,6-diaminoheptanedioate:D-alanyl-D-alanine ligase(ADP-forming) | H(+) + UDP-N-acetylmuramoyl-L-alanyl-D-glutamyl-6-carboxy-L-lysyl-D-alanyl-D-alanine + ADP + phosphate <-> UDP-N-acetylmuramoyl-L-alanyl-D-gamma-glutamyl-meso-2,6-diaminoheptanedioate(4-) + ATP + D-alanyl-D-alanine | intracellular | 6.3.2.10, 6.3.2.15 | PMT9312_0610 | -

Subsystem: Lysine biosynthesis